Biotin metabolism in Rhodococcus erythropolis (strain PR4 / NBRC 100887)
Subsystem of Path2Models BMID000000141990, a genome-scale metabolic model of Rhodococcus erythropolis (strain PR4 / NBRC 100887). It holds 10 reactions and 20 genes.
The model assigns no subsystems; reactions are grouped by the KEGG pathway of their KEGG reaction, so a group may be only a fragment of its pathway. Arrows are two-way because the pipeline did not curate directions.

1. Biotinyl-5'-AMP:apo-[carboxylase] ligase (AMP-forming), EC 6.3.4.10, 6.3.4.11, 6.3.4.15, 6.3.4.9
   H(+) + AMP + Holo-[carboxylase] <-> biotinyl-5'-AMP + Apo-[carboxylase]  (intracellular)
   Genes: RER_21320
   KEGG R05145

2. biotin:CoA ligase (AMP-forming), EC 6.2.1.11, 6.3.4.10, 6.3.4.11, 6.3.4.15, 6.3.4.9
   H(+) + ATP + biotin <-> diphosphate(3-) + biotinyl-5'-AMP  (intracellular)
   Genes: RER_21320
   KEGG R01074

3. 6-Carboxyhyxanoate:CoA ligase (AMP-forming), EC 6.2.1.14
   diphosphate(3-) + AMP + pimeloyl-CoA(5-) <-> CoA + pimelate(2-) + ATP  (intracellular)
   Genes: MetaCyc_GHDE_3545_MONOMER
   KEGG R03209

4. dethiobiotin:sulfur sulfurtransferase, EC 2.8.1.6
   2 H(+) + dethiobiotin(1-) + 2 S-adenosyl-L-methionine + 2 e(-) + a sulfur acceptor <-> biotin + 2 5'-deoxyadenosine + 2 L-methionine zwitterion  (intracellular)
   Genes: RER_34880
   KEGG R01078

5. 7,8-Diaminononanoate:carbon-dioxide cyclo-ligase, EC 6.3.3.3
   3 H(+) + dethiobiotin(1-) + ADP + phosphate <-> 7,8-diaminononanoate cation + CO(2) + ATP  (intracellular)
   Genes: RER_35030 or MetaCyc_GHDE_3544_MONOMER
   KEGG R03182

6. 6-Carboxyhexanoyl-CoA:L-alanine C-carboxyhexanoyltransferase (decarboxylating), EC 2.3.1.47
   H(+) + L-alanine zwitterion + pimeloyl-CoA(5-) <-> 8-amino-7-oxononanoic acid zwitterion + CoA + CO(2)  (intracellular)
   Genes: RER_35040 or MetaCyc_GHDE_3545_MONOMER
   KEGG R03210

7. S-Adenosyl-L-methionine:8-amino-7-oxononanoate aminotransferase, EC 2.6.1.62
   8-amino-7-oxononanoic acid zwitterion + S-adenosyl-L-methionine <-> 7,8-diaminononanoate cation + S-adenosyl-4-methylthio-2-oxobutanoate  (intracellular)
   Genes: RER_35050 or MetaCyc_GHDE_3546_MONOMER
   KEGG R03231

8. RXN-11484.c, EC 2.3.1.47
   8-amino-7-oxononanoic acid zwitterion + CO(2) + holo-[acyl-carrier protein] <-> Pimelyl-[acyl-carrier protein] + L-alanine zwitterion  (intracellular)
   Genes: RER_35040
   KEGG R10124

9. 3-hydroxyglutaryl-[acp]-methyl-ester:NADP+ oxidoreductase, EC 1.1.1.100
   H(+) + NADPH + 3-Ketoglutaryl-[acp] methyl ester <-> NADP(+) + 3-Hydroxyglutaryl-[acp] methyl ester  (intracellular)
   Genes: RER_08920 or RER_09570 or RER_11200 or RER_37170 or RER_46900 or RER_48420 or RER_49000 or RER_51740 or RER_52100 or RER_52930 or RER_54510 or RER_54860
   KEGG R10116

10. 3-hydroxypimeloyl-[acp]-methyl-ester:NADP+ oxidoreductase, EC 1.1.1.100
   H(+) + NADPH + 3-Ketopimeloyl-[acp] methyl ester <-> NADP(+) + 3-Hydroxypimeloyl-[acp] methyl ester  (intracellular)
   Genes: RER_08920 or RER_09570 or RER_11200 or RER_37170 or RER_46900 or RER_48420 or RER_49000 or RER_51740 or RER_52100 or RER_52930 or RER_54510 or RER_54860
   KEGG R10120

Genes: RER_21320, RER_34880, RER_35030, MetaCyc_GHDE_3544_MONOMER, RER_35050, MetaCyc_GHDE_3546_MONOMER, RER_35040, MetaCyc_GHDE_3545_MONOMER, RER_08920, RER_09570, RER_11200, RER_37170, RER_46900, RER_48420, RER_49000, RER_51740, RER_52100, RER_52930, RER_54510, RER_54860